One subsystem of Kluyvera_ascorbata_ATCC_33433 (opencobra/cobratoolbox), a genome-scale metabolic model of Kluyvera ascorbata ATCC 33433: 3 reactions and 3 genes.

1. 6,7-dihydropteridine reductase, EC 1.5.1.34
   H+ + NADH + 6,7-dihydrobiopterin → NAD+ + 5,6,7,8-tetrahydrobiopterin  (cytosol)
   Genes: g.241367.CDS.943

2. GTP cyclohydrolase I, EC 3.5.4.16
   H2O + GTP → H+ + 7,8-dihydroneopterin 3'-triphosphate(4-) + Formate  (cytosol)
   Genes: g.241367.CDS.1740 or g.241367.CDS.2893

3. NADPH:6,7-dihydropteridine oxidoreductase Folate biosynthesis EC:1.5.1.34
   H+ + NADPH + 6,7-dihydrobiopterin → NADP+ + 5,6,7,8-tetrahydrobiopterin  (cytosol)
   Genes: g.241367.CDS.943

Genes: g.241367.CDS.943, g.241367.CDS.1740, g.241367.CDS.2893

Subsystem: Tetrahydrobiopterin metabolism